MetaCyc:L-histidine biosynthesis in an organism or community that the file does not name
Subsystem of Model Exported from COBRA Toolbox (emilpaulitz/PCM), a genome-scale metabolic model of an organism or community that the file does not name. It holds 15 reactions and 8 genes.

1. 1-(5-phospho-D-ribosyl)-ATP:diphosphate phospho-alpha-D-ribosyl-transferase (R01071_EXP_1), EC 2.4.2.17
   Diphosphate, Pyrophosphate + 1-(5-Phospho-D-ribosyl)-ATP + 3.83395 prot_G00119 -> Adenosine 5-triphosphate + 6 H+, proton + 5-Phosphoribosyl 1-pyrophosphate  (chloroplast)
   Genes: ATKyr_1_1G18640
   Rhea 18473, 18474; KEGG R01071; MetaNetX MNXR153057

2. 1-(5-phospho-D-ribosyl)-ATP:diphosphate phospho-alpha-D-ribosyl-transferase (reversible) (R01071_REV_EXP_1), EC 2.4.2.17
   Adenosine 5-triphosphate + 6 H+, proton + 5-Phosphoribosyl 1-pyrophosphate + 3.83395 prot_G00119 -> Diphosphate, Pyrophosphate + 1-(5-Phospho-D-ribosyl)-ATP  (chloroplast)
   Genes: ATKyr_1_1G18640
   Rhea 18473, 18474; KEGG R01071; MetaNetX MNXR153057

3. 1-(5-phospho-D-ribosyl)-ATP:diphosphate phospho-alpha-D-ribosyl-transferase (R01071_EXP_2), EC 2.4.2.17
   Diphosphate, Pyrophosphate + 1-(5-Phospho-D-ribosyl)-ATP + 3.82202 prot_G00113 -> Adenosine 5-triphosphate + 6 H+, proton + 5-Phosphoribosyl 1-pyrophosphate  (chloroplast)
   Genes: ATKyr_1_1G52410
   Rhea 18473, 18474; KEGG R01071; MetaNetX MNXR153057

4. 1-(5-phospho-D-ribosyl)-ATP:diphosphate phospho-alpha-D-ribosyl-transferase (reversible) (R01071_REV_EXP_2), EC 2.4.2.17
   Adenosine 5-triphosphate + 6 H+, proton + 5-Phosphoribosyl 1-pyrophosphate + 3.82202 prot_G00113 -> Diphosphate, Pyrophosphate + 1-(5-Phospho-D-ribosyl)-ATP  (chloroplast)
   Genes: ATKyr_1_1G52410
   Rhea 18473, 18474; KEGG R01071; MetaNetX MNXR153057

5. Phosphoribosyl-ATP pyrophosphohydrolase (R04035), EC 3.6.1.31
   H2O, water + 1-(5-Phospho-D-ribosyl)-ATP + 0.0140483 prot_G00002 -> Diphosphate, Pyrophosphate + 3 H+, proton + Phosphoribosyl-AMP  (chloroplast)
   Genes: ATKyr_1_1G38420
   Rhea 22828, 22829; KEGG R04035; MetaNetX MNXR146121

6. 5-Amino-2-oxopentanoate:2-oxoglutarate aminotransferase (R03243_EXP_1), EC 2.6.1.9
   alpha-Ketoglutarate, 2-Oxoglutarate + H+, proton + L-Histidinol phosphate + 0.0235844 prot_G00252 -> Glutamate + 3-(Imidazol-4-yl)-2-oxopropyl phosphate  (chloroplast)
   Genes: ATKyr_1_1G64350
   Rhea 23744, 23745; KEGG R03243; MetaNetX MNXR95852

7. 5-Amino-2-oxopentanoate:2-oxoglutarate aminotransferase (reversible) (R03243_REV_EXP_1), EC 2.6.1.9
   Glutamate + 3-(Imidazol-4-yl)-2-oxopropyl phosphate + 0.00324095 prot_G00252 -> alpha-Ketoglutarate, 2-Oxoglutarate + H+, proton + L-Histidinol phosphate  (chloroplast)
   Genes: ATKyr_1_1G64350
   Rhea 23744, 23745; KEGG R03243; MetaNetX MNXR95852

8. 5-Amino-2-oxopentanoate:2-oxoglutarate aminotransferase (R03243_EXP_2), EC 2.6.1.9
   alpha-Ketoglutarate, 2-Oxoglutarate + H+, proton + L-Histidinol phosphate + 0.0254903 prot_G01234 -> Glutamate + 3-(Imidazol-4-yl)-2-oxopropyl phosphate  (chloroplast)
   Genes: ATKyr_1_5G18670
   Rhea 23744, 23745; KEGG R03243; MetaNetX MNXR95852

9. 5-Amino-2-oxopentanoate:2-oxoglutarate aminotransferase (reversible) (R03243_REV_EXP_2), EC 2.6.1.9
   Glutamate + 3-(Imidazol-4-yl)-2-oxopropyl phosphate + 0.00350287 prot_G01234 -> alpha-Ketoglutarate, 2-Oxoglutarate + H+, proton + L-Histidinol phosphate  (chloroplast)
   Genes: ATKyr_1_5G18670
   Rhea 23744, 23745; KEGG R03243; MetaNetX MNXR95852

10. L-histidinol-phosphate phosphohydrolase (R03013), EC 3.1.3.15
   H2O, water + L-Histidinol phosphate + 0.446876 prot_standard -> Orthophosphate + 2 H+, proton + L-histidinol  (chloroplast)
   Rhea 14465, 14466; KEGG R03013; MetaNetX MNXR100642

11. 1-(5-phospho-D-ribosyl)-AMP 1,6-hydrolase (R04037), EC 3.5.4.19
   H2O, water + Phosphoribosyl-AMP + 0.745932 prot_G00002 -> 5-(5-Phospho-D-ribosylaminoformimino)-1-(5-phosphoribosyl)-imidazole-4-carboxamide  (chloroplast)
   Genes: ATKyr_1_1G38420
   Rhea 20049, 20050; KEGG R04037; MetaNetX MNXR146119

12. N-(5'-phospho-D-ribosylformimino)-5-amino-1- (5''-phospho-D-ribosyl)-4-imidazolecarboxamide ketol-isomerase; (R04640), EC 5.3.1.16
   5-(5-Phospho-D-ribosylaminoformimino)-1-(5-phosphoribosyl)-imidazole-4-carboxamide + 0.446876 prot_standard -> N-(5'-Phospho-D-1'-ribulosylformimino)-5-amino-1-(5''-phospho-D-ribosyl)-4-imidazolecarboxamide  (chloroplast)
   Rhea 15469, 15470; KEGG R04640; MetaNetX MNXR103169

13. 5-[(5-phospho-1-deoxy-D-ribulos-1-ylamino)methylideneamino]-1-(5-phospho-beta-D-ribosyl)imidazole-4-carboxamide D-erythro-1-(imidazol-4-yl)glycerol 3-phosphate-lyase (L-glutamine-hydrolysing; 5-amino-1-(5-phospho-beta-D-ribosyl)imidazole-4-carboxamide-forming) (R04558), EC 4.3.2.10
   Glutamine + N-(5'-Phospho-D-1'-ribulosylformimino)-5-amino-1-(5''-phospho-D-ribosyl)-4-imidazolecarboxamide + 1.81741 prot_G01172 -> Glutamate + 3 H+, proton + D-erythro-1-(Imidazol-4-yl)glycerol 3-phosphate + 5-amino-1-(5-phospho-D-ribosyl)imidazole-4-carboxamide  (chloroplast)
   Genes: ATKyr_1_4G34170
   Rhea 24793, 24794; KEGG R04558; MetaNetX MNXR188249

14. D-erythro-1-(Imidazol-4-yl)glycerol 3-phosphate hydro-lyase (R03457_EXP_1), EC 4.2.1.19
   D-erythro-1-(Imidazol-4-yl)glycerol 3-phosphate + 0.00811194 prot_G00776 -> H2O, water + 3-(Imidazol-4-yl)-2-oxopropyl phosphate  (chloroplast)
   Genes: ATKyr_1_3G31640
   Rhea 11040, 11041; KEGG R03457; MetaNetX MNXR100813

15. D-erythro-1-(Imidazol-4-yl)glycerol 3-phosphate hydro-lyase (R03457_EXP_2), EC 4.2.1.19
   D-erythro-1-(Imidazol-4-yl)glycerol 3-phosphate + 0.00680722 prot_G01001 -> H2O, water + 3-(Imidazol-4-yl)-2-oxopropyl phosphate  (chloroplast)
   Genes: ATKyr_1_4G22230
   Rhea 11040, 11041; KEGG R03457; MetaNetX MNXR100813